Lactobacillus coryniformis subsp. torquens DSM 20004 = KCTC 3535 (Tjmoutinho/Lactobacillus): Atrazine degradation
Organism: Loigolactobacillus coryniformis subsp. torquens DSM 20004 = KCTC 3535
4 reactions and 2 genes.
The model file names no subsystems; reactions are grouped by the subsystem or pathway that their identifiers have in BiGG, VMH, KEGG or MetaCyc, so a group may be only a fragment of its pathway.

1. rxn04779, EC 3.5.4.-
   H2O + H+ + Cyromazine <-> NH3 + N-Cyclopropylammeline  (cytosol)
   Genes: 1423822_._7_._peg_._2375

2. rxn04780, EC 3.5.4.-
   H2O + H+ + N-Cyclopropylammeline <-> NH3 + N-Cyclopropylammelide  (cytosol)
   Genes: 1423822_._7_._peg_._2375

3. rxn04781, EC 3.5.4.-
   H2O + H+ + N-Cyclopropylammelide <-> Cyanuric acid + Cyclopropylamine  (cytosol)
   Genes: 1423822_._7_._peg_._2375

4. biuret amidohydrolase, EC 3.5.1.84
   H2O + Biuret <-> NH3 + Allophanate  (cytosol)
   Genes: 1423822_._7_._peg_._895

Genes: 1423822_._7_._peg_._2375, 1423822_._7_._peg_._895